AGORA2 Acinetobacter baumannii WC A 694: Lipopolysaccharide biosynthesis
Organism: Acinetobacter baumannii WC A 694
30 reactions and 11 genes.

1. 3-deoxy-D-manno-octulosonic-acid 8-phosphate synthease, reversible, EC 2.5.1.55
   D-Arabinose 5-phosphate + H2O + Phosphoenolpyruvate ⇌ 3-Deoxy-D-manno-octulosonate 8-phosphate + phosphate  (cytosol)
   Genes: ACINWCA694_RS12625

2. 3-deoxy-manno-octulosonate-8-phosphatase, EC 3.1.3.45
   H2O + 3-Deoxy-D-manno-octulosonate 8-phosphate → 3-Deoxy-D-manno-2-octulosonate + phosphate  (cytosol)
   Genes: ACINWCA694_RS17665

3. 3-deoxy-manno-octulosonate cytidylyltransferase, EC 2.7.7.38
   CTP + 3-Deoxy-D-manno-2-octulosonate → CMP-3-deoxy-D-manno-octulosonate + Diphosphate  (cytosol)
   Genes: ACINWCA694_RS06675

4. 3-deoxy-D-manno-octulosonic acid transferase, EC 2.4.99.13
   CMP-3-deoxy-D-manno-octulosonate + KDO-lipid IV(A) ⇌ CMP + H+ + KDO(2)-lipid IV(A)  (cytosol)

5. Endotoxin Synthesis (lauroyl transferase), EC 2.3.1.-
   Dodecanoyl-ACP (n-C12:0ACP) + KDO(2)-lipid IV(A) → acyl carrier protein + KDO(2)-lipid IV(A) with laurate  (cytosol)
   Genes: ACINWCA694_RS22195 or ACINWCA694_RS17750 or ACINWCA694_RS20145

6. Endotoxin Synthesis (myristoyl transferase), EC 2.3.1.-
   KDO(2)-lipid IV(A) with laurate + Myristoyl-ACP (n-C14:0ACP) → acyl carrier protein + KDO(2)-lipid (A)  (cytosol)

7. heptosyltransferase I (LPS core synthesis), EC 2.4.1.-
   ADP-L-glycero-D-manno-heptose + KDO(2)-lipid (A) → ADP + H+ + heptosyl-kdo2-lipidA  (cytosol)

8. heptosyltransferase II (LPS core synthesis), EC 2.4.1.-
   ADP-L-glycero-D-manno-heptose + heptosyl-kdo2-lipidA → ADP + H+ + heptosyl-heptosyl-kdo2-lipidA  (cytosol)

9. LPS heptose kinase I (LPS core synthesis), EC 2.7.1.166
   ATP + heptosyl-heptosyl-kdo2-lipidA → ADP + H+ + phospho-heptosyl-heptosyl-kdo2-lipidA  (cytosol)

10. heptosyltransferase III (LPS core synthesis), EC 2.4.1.-
   ADP-L-glycero-D-manno-heptose + phospho-heptosyl-heptosyl-kdo2-lipidA → ADP + H+ + heptosyl-phospho-heptosyl-heptosyl-kdo2-lipidA  (cytosol)

11. LPS heptose kinase II (LPS core synthesis), EC 2.7.1.167
   ATP + heptosyl-phospho-heptosyl-heptosyl-kdo2-lipidA → ADP + H+ + phospho-heptosyl-phospho-heptosyl-heptosyl-kdo2-lipidA  (cytosol)

12. 3-deoxy-D-manno-octulosonic acid transferase III (LPS core biosynthesis), EC 2.4.99.12
   CMP-3-deoxy-D-manno-octulosonate + phospho-heptosyl-phospho-heptosyl-heptosyl-kdo2-lipidA → CMP + H+ + kdo-phospho-heptosyl-phospho-heptosyl-heptosyl-kdo2-lipidA  (cytosol)

13. rhamnosyltransferase I (LPS core biosynthesis), EC 2.4.1.-
   dTDP-L-rhamnose + kdo-phospho-heptosyl-phospho-heptosyl-heptosyl-kdo2-lipidA → dTDP + H+ + inner core oligosaccharide lipid A (E coli)  (cytosol)

14. glucosyltransferase I (LPS core synthesis), EC 2.4.1.-
   inner core oligosaccharide lipid A (E coli) + UDPglucose → glucosyl-inner core oligosaccharide lipid A + H+ + UDP  (cytosol)

15. galactosyltransferase I (LPS core synthesis), EC 2.4.1.-
   glucosyl-inner core oligosaccharide lipid A + UDPglucose → galactosyl-glucosyl-inner core oligosaccharide lipid A + H+ + UDP  (cytosol)

16. glucosyltransferase II (LPS core synthesis), EC 2.4.1.-
   galactosyl-glucosyl-inner core oligosaccharide lipid A + UDPglucose → glucosyl-galactosyl-glucosyl-inner core oligosaccharide lipid A + H+ + UDP  (cytosol)

17. glucosyltransferase III (LPS core synthesis), EC 2.4.1.-
   glucosyl-galactosyl-glucosyl-inner core oligosaccharide lipid A + UDPglucose → glucosyl-glucosyl-galactosyl-glucosyl-inner core oligosaccharide lipid A + H+ + UDP  (cytosol)

18. heptosyltransferase IV (LPS core synthesis), EC 2.4.1.56
   ADP-L-glycero-D-manno-heptose + glucosyl-glucosyl-galactosyl-glucosyl-inner core oligosaccharide lipid A → ADP + core oligosaccharide lipid A + H+  (cytosol)

19. 3-deoxy-D-manno-octulosonic acid transferase, EC 2.4.99.12
   CMP-3-deoxy-D-manno-octulosonate + 2,3,23-Tetrakis(beta-hydroxymyristoyl)-D-glucosaminyl-1,6-beta-D-glucosamine 1,4-bisphosphate → CMP + H+ + KDO-lipid IV(A)  (cytosol)

20. sedoheptulose 7-phosphate isomerase (reversible), EC 5.3.1.-
   Sedoheptulose 7-phosphate ⇌ D-Glycero-D-manno-heptose 7-phosphate  (cytosol)

21. D-glycero-D-manno-heptose 7-phosphate kinase, EC 2.7.1.167, 2.7.7.70
   ATP + D-Glycero-D-manno-heptose 7-phosphate → ADP + D-Glycero-D-manno-heptose 1,7-bisphosphate + H+  (cytosol)

22. D-glycero-D-manno-heptose 1,7-bisphosphate phosphatase, EC 3.1.3.82, 3.1.3.83
   D-Glycero-D-manno-heptose 1,7-bisphosphate + H2O → D-Glycero-D-manno-heptose 1-phosphate + phosphate  (cytosol)

23. D-glycero-D-manno-hepose 1-phosphate adenyltransferase, EC 2.7.1.167, 2.7.7.70
   ATP + D-Glycero-D-manno-heptose 1-phosphate + H+ → ADP-D-glycero-D-manno-heptose + Diphosphate  (cytosol)

24. ADP-D-glycero-D-manno-heptose epimerase, EC 5.1.3.20
   ADP-D-glycero-D-manno-heptose → ADP-L-glycero-D-manno-heptose  (cytosol)

25. dTDP-4-dehydrorhamnose reductase, reversible, EC 1.1.1.133
   dTDP-4-dehydro-6-deoxy-L-mannose(2-) + H+ + NADPH ⇌ dTDP-L-rhamnose + NADP+  (cytosol)

26. UDP-3-O-acetylglucosamine deacetylase, EC 3.5.1.108
   H2O + UDP-3-O-(3-hydroxytetradecanoyl)-N-acetylglucosamine → Acetate + UDP-3-O-(3-hydroxytetradecanoyl)-D-glucosamine  (cytosol)
   Genes: ACINWCA694_RS12080

27. UDP-3-O-(3-hydroxymyristoyl)glucosamine acyltransferase, EC 2.3.1.191
   (R)-3-Hydroxytetradecanoyl-[acyl-carrier protein] + UDP-3-O-(3-hydroxytetradecanoyl)-D-glucosamine → acyl carrier protein + H+ + UDP-2,3-bis(3-hydroxytetradecanoyl)glucosamine  (cytosol)
   Genes: ACINWCA694_RS13005

28. Lipid A disaccaride synthase, EC 2.4.1.182
   2,3-Bis(3-hydroxytetradecanoyl)-beta-D-glucosaminyl 1-phosphate + UDP-2,3-bis(3-hydroxytetradecanoyl)glucosamine → H+ + Lipid A Disaccharide + UDP  (cytosol)
   Genes: ACINWCA694_RS07125

29. Tetraacyldisaccharide 4kinase, EC 2.7.1.130
   ATP + Lipid A Disaccharide → ADP + H+ + 2,3,23-Tetrakis(beta-hydroxymyristoyl)-D-glucosaminyl-1,6-beta-D-glucosamine 1,4-bisphosphate  (cytosol)
   Genes: ACINWCA694_RS06670

30. UDP-sugar hydrolase, EC 3.6.1.45
   H2O + UDP-2,3-bis(3-hydroxytetradecanoyl)glucosamine → 2 H+ + 2,3-Bis(3-hydroxytetradecanoyl)-beta-D-glucosaminyl 1-phosphate + UMP  (cytosol)
   Genes: ACINWCA694_RS13600

Genes: ACINWCA694_RS22195, ACINWCA694_RS17750, ACINWCA694_RS20145, ACINWCA694_RS06675, ACINWCA694_RS17665, ACINWCA694_RS12625, ACINWCA694_RS07125, ACINWCA694_RS06670, ACINWCA694_RS13005, ACINWCA694_RS12080, ACINWCA694_RS13600